One subsystem of lane122s000542_bin.1.s (franciscozorrilla/soil_auxo), a genome-scale metabolic model of an organism or community that the file does not name: 3 reactions.
The model file names no subsystems; reactions are grouped by the subsystem or pathway that their identifiers have in BiGG, VMH, KEGG or MetaCyc, so a group may be only a fragment of its pathway.

- Biotin [cytosol] <=> Biotin [extracellular space]. Release of biotin across the basolatral membrane, no gene assigned.
- Fumarate [extracellular space] <=> Fumarate [cytosol]. Fumarate transport via diffusion (reversible), no gene assigned.
- Trimethylamine [extracellular space] <=> Trimethylamine [cytosol]. TMAMt, no gene assigned.

Subsystem: Transport of unknown mechanism